blankName (saracardoso/Metabolic_Models): Omega-3 fatty acid metabolism
Organism: Homo sapiens
75 reactions and 53 genes.

- H+ + linolenoyl-CoA + NADPH + O2 → (6Z,9Z,12Z,15Z)-octadecatetraenoyl-CoA + 2 H2O + NADP+ in the cytosol. MAR02472 (EC 1.14.19.-), encoded by FADS2 or FADS1 or FADS3. Closed in the default model.
- (6Z,9Z,12Z,15Z)-octadecatetraenoyl-CoA + H+ + malonyl-CoA → 3-keto-eicosa-8,11,14,17-all-cis-tetraenoyl-CoA + CO2 + CoA in the cytosol. MAR02475 (EC 2.3.1.199), encoded by ELOVL5 or ELOVL1 or ELOVL4 or ELOVL3 or ELOVL7 or ELOVL6 or ELOVL2. PMID 10970790, 10970790. MetaNetX MNXR103792.
- 3-keto-eicosa-8,11,14,17-all-cis-tetraenoyl-CoA + H+ + NADPH → 3(S)-hydroxy-all-cis-8,11,14,17-eicosatetraenoyl-CoA + NADP+ in the cytosol. MAR02478 (EC 1.1.1.330), encoded by HSD17B12. PMID 10970790, 10970790. MetaNetX MNXR103794.
- 3(S)-hydroxy-all-cis-8,11,14,17-eicosatetraenoyl-CoA → eicosa-(2E,8Z,11Z,14Z,17Z)-pentaenoyl-CoA + H2O in the cytosol. MAR02480 (EC 4.2.1.134), encoded by HACD3 or HIGD2A or HACD1 or HACD4 or HACD2. PMID 10970790, 10970790. MetaNetX MNXR103795.
- eicosa-(2E,8Z,11Z,14Z,17Z)-pentaenoyl-CoA + H+ + NADPH → (8Z,11Z,14Z,17Z)-eicosatetraenoyl-CoA + NADP+ in the cytosol. MAR02482 (EC 1.3.1.93), encoded by TECR or TECRL. PMID 10970790, 10970790. MetaNetX MNXR103790.
- (8Z,11Z,14Z,17Z)-eicosatetraenoyl-CoA + H+ + NADPH + O2 → (5Z,8Z,11Z,14Z,17Z)-eicosapentaenoyl-CoA + 2 H2O + NADP+ in the cytosol. MAR02484 (EC 1.14.19.-), encoded by FADS2 or FADS1 or FADS3. Closed in the default model.
- (5Z,8Z,11Z,14Z,17Z)-eicosapentaenoyl-CoA + H+ + malonyl-CoA → 3-oxo-docosa-7,10,13,16,19-all-cis-pentaenoyl-CoA + CO2 + CoA in the cytosol. MAR02486 (EC 2.3.1.199), encoded by ELOVL5 or ELOVL1 or ELOVL4 or ELOVL3 or ELOVL7 or ELOVL6 or ELOVL2. PMID 10970790, 10970790. MetaNetX MNXR103797.
- 3-oxo-docosa-7,10,13,16,19-all-cis-pentaenoyl-CoA + H+ + NADPH → 3(S)-hydroxy-docosa-7,10,13,16,19-all-cis-pentaenoyl-CoA + NADP+ in the cytosol. MAR02489 (EC 1.1.1.330), encoded by HSD17B12. PMID 10970790, 10970790. MetaNetX MNXR103798.
- 3(S)-hydroxy-docosa-7,10,13,16,19-all-cis-pentaenoyl-CoA → 2-trans-7,10,13,16,19-all-cis-docosahexaenoyl-CoA + H2O in the cytosol. MAR02491 (EC 4.2.1.134), encoded by HACD3 or HIGD2A or HACD1 or HACD4 or HACD2. PMID 10970790, 10970790. MetaNetX MNXR103799.
- 2-trans-7,10,13,16,19-all-cis-docosahexaenoyl-CoA + H+ + NADPH → (7Z,10Z,13Z,16Z,19Z)-docosapentaenoyl-CoA + NADP+ in the cytosol. MAR02493 (EC 1.3.1.93), encoded by TECR or TECRL. PMID 10970790, 10970790. MetaNetX MNXR103796.
- (7Z,10Z,13Z,16Z,19Z)-docosapentaenoyl-CoA + H+ + NADPH + O2 → (4Z,7Z,10Z,13Z,16Z,19Z)-docosahexaenoyl-CoA + 2 H2O + NADP+ in the cytosol. MAR02495, no gene assigned. Closed in the default model.
- (7Z,10Z,13Z,16Z,19Z)-docosapentaenoyl-CoA + H+ + malonyl-CoA → 3-oxo-tetracosa-9,12,15,18,21-all-cis-pentaenoyl-CoA + CO2 + CoA in the cytosol. MAR02497 (EC 2.3.1.199), encoded by ELOVL5 or ELOVL1 or ELOVL4 or ELOVL3 or ELOVL7 or ELOVL6 or ELOVL2. PMID 10970790, 10970790. MetaNetX MNXR103801.
- 3-oxo-tetracosa-9,12,15,18,21-all-cis-pentaenoyl-CoA + H+ + NADPH → 3(S)-hydroxy-tetracosa-9,12,15,18,21-all-cis-pentaenoyl-CoA + NADP+ in the cytosol. MAR02499 (EC 1.1.1.330), encoded by HSD17B12. PMID 10970790, 10970790. MetaNetX MNXR103802.
- 3(S)-hydroxy-tetracosa-9,12,15,18,21-all-cis-pentaenoyl-CoA → 2-trans-9,12,15,18,21-all-cis-tetracosahexaenoyl-CoA + H2O in the cytosol. MAR02501 (EC 4.2.1.134), encoded by HACD3 or HIGD2A or HACD1 or HACD4 or HACD2. PMID 10970790, 10970790. MetaNetX MNXR103803.
- 2-trans-9,12,15,18,21-all-cis-tetracosahexaenoyl-CoA + H+ + NADPH → (9Z,12Z,15Z,18Z,21Z)-tetracosapentaenoyl-CoA + NADP+ in the cytosol. MAR02503 (EC 1.3.1.93), encoded by TECR or TECRL. PMID 10970790, 10970790. MetaNetX MNXR103800.
- (9Z,12Z,15Z,18Z,21Z)-tetracosapentaenoyl-CoA + H+ + NADH + O2 → (6Z,9Z,12Z,15Z,18Z,21Z)-tetracosahexaenoyl-CoA + 2 H2O + NAD+ in the cytosol. MAR02505 (EC 1.14.19.3), encoded by FADS2 or FADS1 or FADS3. Closed in the default model.
- (8Z,11Z,14Z,17Z)-eicosatetraenoyl-CoA + H+ + malonyl-CoA → 3-oxo-docosa-10,13,16,19-all-cis-tetraenoyl-CoA + CO2 + CoA in the cytosol. MAR02515 (EC 2.3.1.199), encoded by ELOVL5 or ELOVL1 or ELOVL4 or ELOVL3 or ELOVL7 or ELOVL6 or ELOVL2. PMID 10970790, 10970790. MetaNetX MNXR103821.
- 3-oxo-docosa-10,13,16,19-all-cis-tetraenoyl-CoA + H+ + NADPH → 3(S)-hydroxy-docosa-10,13,16,19-all-cis-tetraenoyl-CoA + NADP+ in the cytosol. MAR02516 (EC 1.1.1.330), encoded by HSD17B12. PMID 10970790, 10970790. MetaNetX MNXR103822.
- 3(S)-hydroxy-docosa-10,13,16,19-all-cis-tetraenoyl-CoA → H2O + trans,cis,cis,cis,cis-2,10,13,16,19-docosapentaenoyl-CoA in the cytosol. MAR02518 (EC 4.2.1.134), encoded by HACD3 or HIGD2A or HACD1 or HACD4 or HACD2. PMID 10970790, 10970790. MetaNetX MNXR103823.
- H+ + NADPH + trans,cis,cis,cis,cis-2,10,13,16,19-docosapentaenoyl-CoA → 10,13,16,19-docosatetraenoyl-CoA + NADP+ in the cytosol. MAR02520 (EC 1.3.1.93), encoded by TECR or TECRL. PMID 10970790, 10970790. MetaNetX MNXR103820.
- 10,13,16,19-docosatetraenoyl-CoA + H+ + malonyl-CoA → 3-oxo-tetracosa-12,15,18,21-all-cis-tetraenoyl-CoA + CO2 + CoA in the cytosol. MAR02522 (EC 2.3.1.199), encoded by ELOVL5 or ELOVL1 or ELOVL4 or ELOVL3 or ELOVL7 or ELOVL6 or ELOVL2. PMID 10970790, 10970790. MetaNetX MNXR103825.
- 3-oxo-tetracosa-12,15,18,21-all-cis-tetraenoyl-CoA + H+ + NADPH → 3(S)-hydroxy-tetracosa-12,15,18,21-all-cis-tetraenoyl-CoA + NADP+ in the cytosol. MAR02524 (EC 1.1.1.330), encoded by HSD17B12. PMID 10970790, 10970790. MetaNetX MNXR103826.
- 3(S)-hydroxy-tetracosa-12,15,18,21-all-cis-tetraenoyl-CoA → H2O + trans,cis,cis,cis,cis-2,12,15,18,21-tetracosapentaenoyl-CoA in the cytosol. MAR02526 (EC 4.2.1.134), encoded by HACD3 or HIGD2A or HACD1 or HACD4 or HACD2. PMID 10970790, 10970790. MetaNetX MNXR103827.
- H+ + NADPH + trans,cis,cis,cis,cis-2,12,15,18,21-tetracosapentaenoyl-CoA → 12,15,18,21-tetracosatetraenoyl-CoA + NADP+ in the cytosol. MAR02528 (EC 1.3.1.93), encoded by TECR or TECRL. PMID 10970790, 10970790. MetaNetX MNXR103824.
- (6Z,9Z,12Z,15Z,18Z,21Z)-tetracosahexaenoyl-CoA + O2 → delta2-THA-CoA + H2O2 in the peroxisome. MAR02510 (EC 1.3.3.6), encoded by ACOX3 or ACOX1. PMID 11734209, 11734209.
- delta2-THA-CoA + H2O → 3-hydroxy-THA-CoA in the peroxisome. MAR02511 (EC 4.2.1.17), encoded by HADHA and EHHADH and ECI1 and ECI2. PMID 11734209, 11734209.
- 3-hydroxy-THA-CoA + NAD+ → 3-keto-THA-CoA + H+ + NADH in the peroxisome. MAR02512 (EC 1.1.1.35, 1.1.1.211), encoded by ACAA1 and EHHADH and HSD17B4. PMID 11734209, 11734209.
- 3-keto-THA-CoA + CoA → (4Z,7Z,10Z,13Z,16Z,19Z)-docosahexaenoyl-CoA + acetyl-CoA in the peroxisome. MAR02513 (EC 2.3.1.16), encoded by ACAA1 and MYO5B. PMID 11734209, 11734209. KEGG R07937.
- H+ + linolenoyl-CoA + malonyl-CoA → 3-oxoeicosa-cis,cis,cis-11,14,17-trienoyl-CoA + CO2 + CoA in the cytosol. MAR02530 (EC 2.3.1.199), encoded by ELOVL5 or ELOVL1 or ELOVL4 or ELOVL3 or ELOVL7 or ELOVL6 or ELOVL2. PMID 10970790, 10970790. MetaNetX MNXR103812.
- 3-oxoeicosa-cis,cis,cis-11,14,17-trienoyl-CoA + H+ + NADPH → (3S)-hydroxy-eicosa-cis,cis,cis-11,14,17-trienoyl-CoA + NADP+ in the cytosol. MAR02533 (EC 1.1.1.330), encoded by HSD17B12. PMID 10970790, 10970790. MetaNetX MNXR103813.
- (3S)-hydroxy-eicosa-cis,cis,cis-11,14,17-trienoyl-CoA → H2O + trans,cis,cis,cis-2,11,14,17-eicosatetraenoyl-CoA in the cytosol. MAR02535 (EC 4.2.1.134), encoded by HACD3 or HIGD2A or HACD1 or HACD4 or HACD2. PMID 10970790, 10970790. MetaNetX MNXR103814.
- H+ + NADPH + trans,cis,cis,cis-2,11,14,17-eicosatetraenoyl-CoA → (11Z,14Z,17Z)-eicosatrienoyl-CoA + NADP+ in the cytosol. MAR02537 (EC 1.3.1.93), encoded by TECR or TECRL. PMID 10970790, 10970790. MetaNetX MNXR103815.
- (11Z,14Z,17Z)-eicosatrienoyl-CoA + H+ + malonyl-CoA → 3-oxo-docosa-13,16,19-all-cis-trienoyl-CoA + CO2 + CoA in the cytosol. MAR02540 (EC 2.3.1.199), encoded by ELOVL5 or ELOVL1 or ELOVL4 or ELOVL3 or ELOVL7 or ELOVL6 or ELOVL2. PMID 10970790, 10970790. MetaNetX MNXR103821.
- 3-oxo-docosa-13,16,19-all-cis-trienoyl-CoA + H+ + NADPH → 3(S)-hydroxy-docosa-13,16,19-all-cis-trienoyl-CoA + NADP+ in the cytosol. MAR02541 (EC 1.1.1.330), encoded by HSD17B12. PMID 10970790, 10970790. MetaNetX MNXR103822.
- 3(S)-hydroxy-docosa-13,16,19-all-cis-trienoyl-CoA → H2O + trans,cis,cis,cis-2,13,16,19-docosatetraenoyl-CoA in the cytosol. MAR02542 (EC 4.2.1.134), encoded by HACD3 or HIGD2A or HACD1 or HACD4 or HACD2. PMID 10970790, 10970790. MetaNetX MNXR103823.
- H+ + NADPH + trans,cis,cis,cis-2,13,16,19-docosatetraenoyl-CoA → 13,16,19-docosatrienoyl-CoA + NADP+ in the cytosol. MAR02543 (EC 1.3.1.93), encoded by TECR or TECRL. PMID 10970790, 10970790. MetaNetX MNXR103820.
- EPA + O2 → 5(S)-HpEPE in the cytosol. MAR02544 (EC 1.13.11.34), encoded by ALOX5. PMID 10617998. MetaNetX MNXR103921.
- 5(S)-HEPE + H2O ⇌ 5(S)-HpEPE + 2 H+ in the cytosol. MAR02545, no gene assigned. PMID 6330066. MetaNetX MNXR103927.
- 5(S)-HpEPE ⇌ H2O + leukotriene A5 in the cytosol. MAR02549, no gene assigned. PMID 8847485. MetaNetX MNXR103922.
- H2O + leukotriene A5 → 5,12-dihydroxy-(6E)-LTB5 in the cytosol. MAR02550, no gene assigned. PMID 8847485. MetaNetX MNXR103926.
- H2O + leukotriene A5 ⇌ leukotriene B5 in the cytosol. MAR02551 (EC 3.3.2.6), encoded by LTA4H. PMID 6330066, 6096400. MetaNetX MNXR103925.
- H+ + leukotriene B5 + NADPH + O2 → 20-hydroxy-LTB5 + H2O + NADP+ in the cytosol. MAR02553 (EC 1.14.13.30), encoded by CYP4F11 or CYP4F22 or CYP4F2 or CYP4F8 or CYP4F3. PMID 8847485. MetaNetX MNXR103937.
- GSH + leukotriene A5 ⇌ leukotriene C5 in the cytosol. MAR02552 (EC 4.4.1.20), encoded by LTC4S. PMID 6096400, 6330066. MetaNetX MNXR103929.
- H2O + leukotriene C5 ⇌ glutamate + leukotriene D5 in the cytosol. MAR02556 (EC 2.3.2.2), encoded by GGT5 or GGT1 or GGTLC2 or GGT7 or GGT2P or GGT6 or GGTLC3. PMID 6096400, 6330066. MetaNetX MNXR103928.
- 5(S)-HEPE + NADP+ ⇌ 5-oxo-EPE + H+ + NADPH in the cytosol. MAR02546 (EC 1.1.1.184), encoded by DHRS4 or CBR1 or CBR3. PMID 8847485. MetaNetX MNXR103935.
- 5(S)-HEPE + NADP+ ⇌ 5-oxo-EPE + H+ + NADPH in the peroxisome. MAR02548 (EC 1.1.1.184), encoded by DHRS4 or CBR1 or CBR3. PMID 8847485. MetaNetX MNXR103935.
- H+ + leukotriene B5 + NADPH + O2 → 20-hydroxy-LTB5 + H2O + NADP+ in the endoplasmic reticulum. MAR02555 (EC 1.14.13.30), encoded by CYP4F11 or CYP4F22 or CYP4F2 or CYP4F8 or CYP4F3. PMID 8847485. MetaNetX MNXR103937.
- EPA + O2 → 15(R)-HpEPE in the cytosol. MAR02557 (EC 1.14.99.1), encoded by PTGS2 or PTGS1. PMID 11034610. MetaNetX MNXR103923.
- 15(R)-HpEPE → 15(S)-HpEPE in the cytosol. MAR02558, no gene assigned. Closed in the default model.
- 15(R)-HEPE + H2O ⇌ 15(R)-HpEPE + 2 H+ in the cytosol. MAR02560, no gene assigned.
- 15(S)-HEPE + H2O → 15(S)-HpEPE + 2 H+ in the cytosol. MAR02559, no gene assigned. PMID 11034610. MetaNetX MNXR103924. Closed in the default model.
- 15(R)-HEPE + O2 → 5(S),6(S)-epoxy-15(R)-HEPE + H2O in the cytosol. MAR02561 (EC 1.13.11.34), encoded by ALOX5. MetaNetX MNXR103931.
- 5(S),6(S)-epoxy-15(R)-HEPE + H2O → 15-epi-lipoxin B5 in the cytosol. MAR02562 (EC 3.3.2.9, 3.3.2.10), encoded by EPHX2 or EPHX1. PMID 11034610. MetaNetX MNXR103933.
- 5(S),6(S)-epoxy-15(R)-HEPE + H2O → 15-epi-lipoxin A5 in the cytosol. MAR02563 (EC 3.3.2.9, 3.3.2.10), encoded by EPHX2 or EPHX1. PMID 11034610. MetaNetX MNXR103934.
- EPA + O2 → 5(S)-HpEPE in the nucleus. MAR02565 (EC 1.13.11.34), encoded by ALOX5. PMID 10617998. MetaNetX MNXR103921.
- EPA + O2 → 15(R)-HpEPE in the nucleus. MAR02566 (EC 1.14.99.1), encoded by PTGS2 or PTGS1. PMID 11034610. MetaNetX MNXR103923.
- 15(R)-HEPE + H2O ⇌ 15(R)-HpEPE + 2 H+ in the nucleus. MAR02567, no gene assigned.
- 15(R)-HEPE + O2 → 5(S),6(S)-epoxy-15(R)-HEPE + H2O in the nucleus. MAR02568 (EC 1.13.11.34), encoded by ALOX5. PMID 11034610. MetaNetX MNXR103931.
- EPA + O2 → 15(R)-HpEPE in the endoplasmic reticulum. MAR02570 (EC 1.14.99.1), encoded by PTGS2 or PTGS1. PMID 11034610. MetaNetX MNXR103923.
- 15(R)-HEPE + H2O ⇌ 15(R)-HpEPE + 2 H+ in the endoplasmic reticulum. MAR02571, no gene assigned.
- 15(R)-HEPE + O2 → 5(S),6(S)-epoxy-15(R)-HEPE + H2O in the endoplasmic reticulum. MAR02572 (EC 1.13.11.34), encoded by ALOX5. PMID 11034610. MetaNetX MNXR103931.
- 5(S),6(S)-epoxy-15(R)-HEPE + H2O → 15-epi-lipoxin A5 in the endoplasmic reticulum. MAR02573 (EC 3.3.2.9, 3.3.2.10), encoded by EPHX2 or EPHX1. PMID 11034610. MetaNetX MNXR103934.
- 5(S),6(S)-epoxy-15(R)-HEPE + H2O → 15-epi-lipoxin B5 in the endoplasmic reticulum. MAR02574 (EC 3.3.2.9, 3.3.2.10), encoded by EPHX2 or EPHX1. PMID 11034610. MetaNetX MNXR103933.
- EPA + O2 → 15(R)-HpEPE in the peroxisome. MAR02576 (EC 1.14.99.1), encoded by PTGS2 or PTGS1. PMID 11034610. MetaNetX MNXR103923.
- 15(R)-HEPE + H2O ⇌ 15(R)-HpEPE + 2 H+ in the peroxisome. MAR02577, no gene assigned.
- 15(R)-HEPE + O2 → 5(S),6(S)-epoxy-15(R)-HEPE + H2O in the peroxisome. MAR02578 (EC 1.13.11.34), encoded by ALOX5. MetaNetX MNXR103931.
- 5(S),6(S)-epoxy-15(R)-HEPE + H2O → 15-epi-lipoxin A5 in the peroxisome. MAR02579 (EC 3.3.2.9, 3.3.2.10), encoded by EPHX2 or EPHX1. PMID 11034610. MetaNetX MNXR103934.
- 5(S),6(S)-epoxy-15(R)-HEPE + H2O → 15-epi-lipoxin B5 in the peroxisome. MAR02580 (EC 3.3.2.9, 3.3.2.10), encoded by EPHX2 or EPHX1. PMID 11034610. MetaNetX MNXR103933.
- EPA + H+ + NADPH + 2 O2 → H2O + NADP+ + PGH3 in the cytosol. MAR02581 (EC 1.14.99.1), encoded by PTGS2 or PTGS1 or TBCB. Closed in the default model.
- PGH3 → prostaglandin E3 in the cytosol. MAR02583 (EC 5.3.99.3), encoded by PTGES3 or PTGES2 or PTGES. PMID 12234478. MetaNetX MNXR103930. Closed in the default model.
- EPA + H+ + NADPH + 2 O2 → H2O + NADP+ + PGH3 in the nucleus. MAR02582 (EC 1.14.99.1), encoded by PTGS2 or PTGS1 or TBCB. Closed in the default model.
- PGH3 → prostaglandin E3 in the nucleus. MAR02584 (EC 5.3.99.3), encoded by PTGES3 or PTGES2 or PTGES. PMID 12234478. MetaNetX MNXR103930. Closed in the default model.
- (18R)-HEPE + O2 → 5,6-epoxy,(18R)-HEPE + H2O in the cytosol. MAR02586 (EC 1.13.11.34), encoded by ALOX5. MetaNetX MNXR103936.
- 5,12,18R-TriHEPE ⇌ 5,6-epoxy,(18R)-HEPE + H2O in the cytosol. MAR02587, no gene assigned. PMID 11034610. MetaNetX MNXR103932.
- (18R)-hydroxy-(5Z,8Z,11Z,14Z,16E)-eicosapentaenoic acid + O2 ⇌ 5,6-epoxy,(18R)-HEPE + H2O in the cytosol. MAR02588 (EC 1.13.11.34), encoded by ALOX5. PMID 11034610. MetaNetX MNXR103936.

Genes: FADS2, FADS1, FADS3, ELOVL5, ELOVL1, ELOVL4, ELOVL3, ELOVL7, ELOVL6, ELOVL2, HSD17B12, HACD3, HIGD2A, HACD1, HACD4, HACD2, TECR, TECRL, ACOX3, ACOX1, HADHA, EHHADH, ECI1, ECI2, ACAA1, HSD17B4, MYO5B, ALOX5, DHRS4, CBR1, CBR3, LTA4H, LTC4S, CYP4F11, CYP4F22, CYP4F2, CYP4F8, CYP4F3, GGT5, GGT1, GGTLC2, GGT7, GGT2P, GGT6, GGTLC3, PTGS2, PTGS1, EPHX2, EPHX1, TBCB, PTGES3, PTGES2, PTGES